One subsystem of 1680.0 (lanl/friendlyNets), a genome-scale metabolic model of Bifidobacterium adolescentis: 14 reactions and 1 gene.
The model file names no subsystems; reactions are grouped by the subsystem or pathway that their identifiers have in BiGG, VMH, KEGG or MetaCyc, so a group may be only a fragment of its pathway.

- tRNA-Glu + ATP + L-Glutamate → L-Glutamyl-tRNA-Glu + PPi + AMP + H+ in the cytosol. L-Glutamate:tRNA(Glu) ligase (AMP-forming) (EC 6.1.1.17, 6.1.1.24), encoded by UQT37561.1 or UQT37561.1.
- 2 5-Aminolevulinate → 2 H2O + H+ + Porphobilinogen in the cytosol. 5-aminolevulinate hydro-lyase (adding 5-aminolevulinate and cyclizing; porphobilinogen-forming) (EC 4.2.1.24), no gene assigned.
- 4 Porphobilinogen + H2O → Hydroxymethylbilane + 4 NH3 in the cytosol. porphobilinogen:(4-[2-carboxyethyl]-3-[carboxymethyl]pyrrol-2-yl)methyltransferase (hydrolysing) (EC 2.5.1.61, 4.3.1.8), no gene assigned.
- Hydroxymethylbilane → UroporphyrinogenIII + H2O in the cytosol. Hydroxymethylbilane hydro-lyase(cyclizing) (EC 4.2.1.75), no gene assigned.
- 2 S-Adenosyl-L-methionine + UroporphyrinogenIII → 2 S-Adenosyl-homocysteine + H+ + Precorrin 2 in the cytosol. S-Adenosyl-L-methionine:uroporphyrin-III C-methyltransferase (EC 2.1.1.107), no gene assigned.
- Precorrin 2 + NAD → Sirohydrochlorin + NADH + 2 H+ in the cytosol. S-Adenosyl-L-methionine:uroporphyrin-III C-methyltransferase (EC 1.3.1.76), no gene assigned.
- Sirohydrochlorin + Fe2+ → 2 H+ + Siroheme in the cytosol. S-Adenosyl-L-methionine:uroporphyrin-III C-methyltransferase (EC 4.99.1.4), no gene assigned.
- ATP + H+ + Cobinamide → Triphosphate + Adenosyl cobinamide in the cytosol. ATP:cobinamide Cobeta-adenosyltransferase (EC 2.5.1.17), no gene assigned.
- Adenosyl cobinamide + ATP → Adenosyl cobinamide phosphate + ADP + H+ in the cytosol. Adenosyl cobinamide kinase (EC 2.7.1.156), no gene assigned.
- GTP + Adenosyl cobinamide phosphate → Adenosylcobinamide-GDP + PPi + H+ in the cytosol. Adenosyl cobinamide phosphate guanyltransferase (EC 2.7.7.62), no gene assigned.
- alpha-Ribazole + Adenosylcobinamide-GDP → H+ + GMP + Calomide in the cytosol. Adenosylcobalamin 5'-phosphate synthase (EC 2.7.8.26), no gene assigned.
- Nicotinate ribonucleotide + Dimethylbenzimidazole → H+ + Niacin + alpha-Ribazole 5'-phosphate in the cytosol. Nicotinate-nucleotide:dimethylbenzimidazole phospho-D-ribosyltransferase (EC 2.4.2.21), no gene assigned.
- alpha-Ribazole 5'-phosphate + H2O → alpha-Ribazole + Phosphate in the cytosol. alpha-ribazole 5-phosphate phosphatase (EC 3.1.3.73), no gene assigned.
- NAD + 7(1)-Hydroxychlorophyll a → NADH + H+ + Chlorophyll b in the cytosol. 7(1)-hydroxychlorophyll-a:NAD+ oxidoreductase (EC 1.1.1.294), no gene assigned.

Subsystem: Porphyrin and chlorophyll metabolism